Pathway: Biosynthesis of nucleotide sugars - Streptomyces genisteinicus
KEGG pathway sgj01250
Organism: Streptomyces genisteinicus (Prokaryotes > Bacteria > Actinomycetota > Streptomyces)
Projected from a reference pathway through KEGG orthologs, so not all of it need apply to this organism.
Class: Pathway map

[UDP-MurNAc biosynthesis, Fru-6P => UDP-MurNAc (module M00995, complete in this genome)]
Step 1: D-Fructose 6-phosphate => D-Glucosamine 6-phosphate. L-Glutamine + D-Fructose 6-phosphate <=> L-Glutamate + D-Glucosamine 6-phosphate (R00768, EC 2.6.1.16). Catalysed by glutamine---fructose-6-phosphate transaminase (isomerizing): glmS (IAG43_11145), glmS (IAG43_18945), IAG43_21460.
Step 2: D-Glucosamine 6-phosphate => alpha-D-Glucosamine 1-phosphate. alpha-D-Glucosamine 1-phosphate <=> D-Glucosamine 6-phosphate (R02060, EC 5.4.2.10). Catalysed by phosphoglucosamine mutase: IAG43_18920.
Step 3: alpha-D-Glucosamine 1-phosphate => N-Acetyl-alpha-D-glucosamine 1-phosphate. Acetyl-CoA + alpha-D-Glucosamine 1-phosphate <=> CoA + N-Acetyl-alpha-D-glucosamine 1-phosphate (R05332, EC 2.3.1.157). Catalysed by bifunctional UDP-N-acetylglucosamine pyrophosphorylase / glucosamine-1-phosphate N-acetyltransferase: glmU (IAG43_12685).
Step 4: N-Acetyl-alpha-D-glucosamine 1-phosphate => UDP-N-acetyl-alpha-D-glucosamine. UTP + N-Acetyl-alpha-D-glucosamine 1-phosphate <=> Diphosphate + UDP-N-acetyl-alpha-D-glucosamine (R00416, EC 2.7.7.23). Catalysed by bifunctional UDP-N-acetylglucosamine pyrophosphorylase / glucosamine-1-phosphate N-acetyltransferase: glmU.
Step 5: UDP-N-acetyl-alpha-D-glucosamine => UDP-N-acetyl-3-(1-carboxyvinyl)-D-glucosamine. Phosphoenolpyruvate + UDP-N-acetyl-alpha-D-glucosamine <=> UDP-N-acetyl-3-(1-carboxyvinyl)-D-glucosamine + Orthophosphate (R00660, EC 2.5.1.7). Catalysed by UDP-N-acetylglucosamine 1-carboxyvinyltransferase: murA (IAG43_11815), IAG43_25845.
Step 6: UDP-N-acetyl-3-(1-carboxyvinyl)-D-glucosamine => UDP-N-acetylmuramate. UDP-N-acetylmuramate + NAD+ <=> UDP-N-acetyl-3-(1-carboxyvinyl)-D-glucosamine + NADH + H+ (R03191, EC 1.3.1.98). Catalysed by UDP-N-acetylmuramate dehydrogenase: IAG43_18625. Alternatively: UDP-N-acetylmuramate + NADP+ <=> UDP-N-acetyl-3-(1-carboxyvinyl)-D-glucosamine + NADPH + H+ (R03192, EC 1.3.1.98). Catalysed by UDP-N-acetylmuramate dehydrogenase: IAG43_18625.

[UDP-Glc biosynthesis, Glc => UDP-Glc (module M00549, complete in this genome)]
Step 1: alpha-D-Glucose => alpha-D-Glucose 6-phosphate. ATP + alpha-D-Glucose <=> ADP + alpha-D-Glucose 6-phosphate (R01786, EC 2.7.1.2). Catalysed by glucokinase: IAG43_03235, IAG43_03660, IAG43_08025, IAG43_14025, IAG43_25075, IAG43_26895. Alternatively: Polyphosphate + alpha-D-Glucose <=> Polyphosphate + alpha-D-Glucose 6-phosphate (R02189, EC 2.7.1.63). Catalysed by polyphosphate glucokinase: IAG43_20620.
Step 2: alpha-D-Glucose 6-phosphate => D-Glucose 1-phosphate. D-Glucose 1-phosphate <=> alpha-D-Glucose 6-phosphate (R00959, EC 5.4.2.2). Catalysed by phosphoglucomutase: IAG43_30300.
Step 3: D-Glucose 1-phosphate => UDP-glucose. UTP + D-Glucose 1-phosphate <=> Diphosphate + UDP-glucose (R00289, EC 2.7.7.9). Catalysed by UTP--glucose-1-phosphate uridylyltransferase: galU (IAG43_12995).

[dTDP-L-Rha biosynthesis, Glc-1P => dTDP-L-Rha (module M00793, complete in this genome)]
Step 1: D-Glucose 1-phosphate => dTDP-glucose. dTTP + D-Glucose 1-phosphate <=> Diphosphate + dTDP-glucose (R02328, EC 2.7.7.24). Catalysed by glucose-1-phosphate thymidylyltransferase: IAG43_10220, IAG43_33550.
Step 2: dTDP-glucose => dTDP-4-oxo-6-deoxy-D-glucose. dTDP-glucose <=> dTDP-4-oxo-6-deoxy-D-glucose + H2O (R06513, EC 4.2.1.46). Catalysed by dTDP-glucose 4,6-dehydratase: rfbB (IAG43_10215), rfbB (IAG43_33545).
Step 3: dTDP-4-oxo-6-deoxy-D-glucose <=> dTDP-4-dehydro-beta-L-rhamnose (R06514, EC 5.1.3.13). Catalysed by dTDP-4-dehydrorhamnose 3,5-epimerase: rfbC (IAG43_10200), IAG43_29215.
Step 4: dTDP-4-dehydro-beta-L-rhamnose => dTDP-L-rhamnose. dTDP-L-rhamnose + NADP+ <=> dTDP-4-dehydro-beta-L-rhamnose + NADPH + H+ (R02777, EC 1.1.1.133). Catalysed by dTDP-4-dehydrorhamnose reductase: rfbD (IAG43_10210).

[GDP-Man biosynthesis, Fru-6P => GDP-Man (module M01000, complete in this genome)]
Step 1: D-Fructose 6-phosphate <=> D-Mannose 6-phosphate. D-Mannose 6-phosphate <=> D-Fructose 6-phosphate (R00772, EC 5.3.1.8). Catalysed by mannose-6-phosphate isomerase: manA (IAG43_12080).
Step 2: D-Mannose 6-phosphate <=> D-Mannose 1-phosphate (R01818, EC 5.4.2.8). Catalysed by phosphomannomutase: IAG43_12095, IAG43_19830; mannose-1-phosphate guanylyltransferase / phosphomannomutase: IAG43_04300.
Step 3: D-Mannose 1-phosphate => GDP-mannose. GTP + D-Mannose 1-phosphate <=> Diphosphate + GDP-mannose (R00885, EC 2.7.7.13). Catalysed by mannose-1-phosphate guanylyltransferase: IAG43_12145; mannose-1-phosphate guanylyltransferase / phosphomannomutase: IAG43_04300.

[UDP-Gal biosynthesis, Gal => UDP-Gal (module M00554, complete in this genome)]
Step 1: alpha-D-Galactose => alpha-D-Galactose 1-phosphate. ATP + alpha-D-Galactose <=> ADP + alpha-D-Galactose 1-phosphate (R01092, EC 2.7.1.6). Catalysed by galactokinase: galK (IAG43_12770).
Step 2: alpha-D-Galactose 1-phosphate => UDP-alpha-D-galactose. UDP-glucose + alpha-D-Galactose 1-phosphate <=> D-Glucose 1-phosphate + UDP-alpha-D-galactose (R00955, EC 2.7.7.12). Catalysed by UDPglucose--hexose-1-phosphate uridylyltransferase: galT (IAG43_12780).

[dTDP-L-megosamine biosynthesis (module M00800, partly present)]
Step 1: dTDP-4-oxo-6-deoxy-D-glucose => dTDP-3,4-dioxo-2,6-dideoxy-D-glucose. dTDP-4-oxo-6-deoxy-D-glucose <=> dTDP-3,4-dioxo-2,6-dideoxy-D-glucose + H2O (R05518, EC 4.2.1.159). Catalysed by dTDP-4-dehydro-6-deoxy-alpha-D-glucopyranose 2,3-dehydratase: IAG43_33090.
Step 2: dTDP-3,4-dioxo-2,6-dideoxy-D-glucose => dTDP-3-amino-2,3,6-trideoxy-4-keto-D-glucose. dTDP-3,4-dioxo-2,6-dideoxy-D-glucose + L-Glutamate <=> dTDP-3-amino-2,3,6-trideoxy-4-keto-D-glucose + 2-Oxoglutarate (R06631, EC 2.6.1.-). Catalysed by dTDP-3-amino-2,3,6-trideoxy-4-keto-D-glucose/dTDP-3-amino-3,4,6-trideoxy-alpha-D-glucose/dTDP-2,6-dideoxy-D-kanosamine transaminase: IAG43_33085.
Step 3: dTDP-3-amino-2,3,6-trideoxy-4-keto-D-glucose => dTDP-3-N,N-dimethylamino-2,3,6-trideoxy-4-keto-D-glucose. Reaction R11045. No gene is listed for this step.
Step 4: dTDP-3-N,N-dimethylamino-2,3,6-trideoxy-4-keto-D-glucose <=> dTDP-3-N,N-dimethylamino-4-oxo-2,3,6-trideoxy-L-allose (R11046, EC 5.1.3.-). Catalysed by 5-epimerase: IAG43_33150.
Step 5: dTDP-3-N,N-dimethylamino-4-oxo-2,3,6-trideoxy-L-allose => dTDP-L-megosamine. Reaction R11047. No gene is listed for this step.

[Further reactions]
* N-Acetyl-D-mannosamine 6-phosphate => N-Acetylneuraminate 9-phosphate. N-Acetylneuraminate 9-phosphate + Orthophosphate <=> N-Acetyl-D-mannosamine 6-phosphate + Phosphoenolpyruvate + H2O (R04435, EC 2.5.1.56). Catalysed by N-acetylneuraminate synthase: IAG43_19675.
* dTDP-3-methyl-4-oxo-2,6-dideoxy-D-glucose <=> dTDP-3-methyl-4-oxo-2,6-dideoxy-L-allose (R08934, EC 5.1.3.-). Catalysed by 5-epimerase: IAG43_33150.
* dTDP-4-oxo-2,6-dideoxy-D-allose <=> dTDP-4-oxo-2,6-dideoxy-L-mannose (R06433, EC 5.1.3.-). Catalysed by 5-epimerase: IAG43_33150.
* D-Glucose 1-phosphate => CDP-glucose. CTP + D-Glucose 1-phosphate <=> Diphosphate + CDP-glucose (R00956, EC 2.7.7.33). Catalysed by glucose-1-phosphate cytidylyltransferase: IAG43_29250.
* UDP-N-acetyl-alpha-D-glucosamine => UDP-N-acetyl-2-amino-2-deoxy-D-glucuronate. UDP-N-acetyl-alpha-D-glucosamine + 2 NAD+ + H2O <=> UDP-N-acetyl-2-amino-2-deoxy-D-glucuronate + 2 NADH + 2 H+ (R00421, EC 1.1.1.136). Catalysed by UDP-N-acetyl-D-glucosamine dehydrogenase: IAG43_19095, IAG43_31715, IAG43_33555.
* dTDP-3-oxo-4,6-dideoxy-D-glucose => dTDP-3-amino-3,4,6-trideoxy-D-glucose. dTDP-3-oxo-4,6-dideoxy-D-glucose + L-Glutamate <=> dTDP-3-amino-3,4,6-trideoxy-D-glucose + 2-Oxoglutarate (R06426, EC 2.6.1.106). Catalysed by dTDP-3-amino-2,3,6-trideoxy-4-keto-D-glucose/dTDP-3-amino-3,4,6-trideoxy-alpha-D-glucose/dTDP-2,6-dideoxy-D-kanosamine transaminase: IAG43_33085.
* dTDP-3-oxo-2,6-dideoxy-D-glucose <=> dTDP-2,6-dideoxy-D-kanosamine (R08928). Catalysed by dTDP-3-amino-2,3,6-trideoxy-4-keto-D-glucose/dTDP-3-amino-3,4,6-trideoxy-alpha-D-glucose/dTDP-2,6-dideoxy-D-kanosamine transaminase: IAG43_33085.
* dTDP-3-amino-3,6-dideoxy-D-glucose => dTDP-D-mycaminose. dTDP-3-amino-3,6-dideoxy-D-glucose + 2 S-Adenosyl-L-methionine <=> dTDP-D-mycaminose + 2 S-Adenosyl-L-homocysteine + 2 H+ (R06439, EC 2.1.1.235). Catalysed by dTDP-3-amino-3,6-dideoxy-alpha-D-glucopyranose N,N-dimethyltransferase: IAG43_33095.
* N-Acetyl-D-mannosamine => N-Acetylneuraminate. N-Acetylneuraminate + Orthophosphate <=> N-Acetyl-D-mannosamine + Phosphoenolpyruvate + H2O (R01804, EC 2.5.1.56). Catalysed by N-acetylneuraminate synthase: IAG43_19675.
* UDP-glucose => UDP-glucuronate. UDP-glucose + H2O + 2 NAD+ <=> UDP-glucuronate + 2 NADH + 2 H+ (R00286, EC 1.1.1.22). Catalysed by UDPglucose 6-dehydrogenase: IAG43_12310.
* UDP-glucose <=> UDP-alpha-D-galactose (R00291, EC 5.1.3.2). Catalysed by UDP-glucose 4-epimerase: galE (IAG43_10245), galE (IAG43_12775), IAG43_17880.
* dTDP-3-amino-2,3,6-trideoxy-C-methyl-D-erythro-hexopyranos-4-ulose <=> dTDP-L-4-oxovancosamine (R06628, EC 5.1.3.-). Catalysed by 5-epimerase: IAG43_33150.
* dTDP-3-amino-2,3,6-trideoxy-4-keto-D-glucose <=> dTDP-3-amino-4-oxo-2,3,6-trideoxy-L-allose (R11138). Catalysed by 5-epimerase: IAG43_33150.
* GDP-mannose => GDP-D-mannuronate. GDP-mannose + H2O + 2 NAD+ <=> GDP-D-mannuronate + 2 NADH + 2 H+ (R00880, EC 1.1.1.132). Catalysed by GDP-mannose 6-dehydrogenase: IAG43_29305.
* alpha-D-Glucose 6-phosphate <=> D-Fructose 6-phosphate (R13199, EC 5.3.1.9). Catalysed by glucose-6-phosphate isomerase: pgi (IAG43_07105).
* D-Fructose => D-Fructose 6-phosphate. ATP + D-Fructose <=> ADP + D-Fructose 6-phosphate (R00760, EC 2.7.1.4). Catalysed by fructokinase: IAG43_07165, IAG43_25805.

[Modules complete in this genome]
* UDP-Glc biosynthesis, Glc => UDP-Glc (M00549)
* UDP-Gal biosynthesis, Gal => UDP-Gal (M00554)
* dTDP-L-Rha biosynthesis, Glc-1P => dTDP-L-Rha (M00793)
* UDP-GlcNAc biosynthesis, prokaryotes, Fru-6P => UDP-GlcNAc (M00909)
* UDP-MurNAc biosynthesis, Fru-6P => UDP-MurNAc (M00995)
* GDP-Man biosynthesis, Fru-6P => GDP-Man (M01000)
